AGORA2 Salmonella enterica subsp enterica serovar Typhimurium str STm3: Alanine and aspartate metabolism
Organism: Salmonella enterica subsp enterica serovar Typhimurium str STm3
12 reactions and 18 genes.

1. Alanine Racemase (ALAR), EC 5.1.1.1
   L-alanine <=> D-alanine  (cytosol)
   Genes: 1218145.3.1748.peg or 1218145.3.4238.peg

2. D-alanine--D-alanine ligase (EC 6.3.2.4) (ALAALA)
   2 D-alanine + ATP => ADP + D-Alanyl-D-alanine + H+ + phosphate  (cytosol)

3. D-Amino acid dehydrogenase (DAAD), EC 1.4.99.1
   D-alanine + FAD + H2O => FADH2 + Ammonium + Pyruvate  (cytosol)
   Genes: B573_RS36135

4. N-Acetyl-L-Aspartate Amidohydrolase (NACASPAH), EC 3.5.1.15
   N-acetyl-L-aspartate(2-) + H2O => Acetate + L-aspartate  (cytosol)
   Genes: B573_RS44680

5. Argininosuccinate Synthase (ARGSS), EC 6.3.4.5
   L-aspartate + ATP + L-citrulline => AMP + N(omega)-(L-Arginino)succinate + H+ + Diphosphate  (cytosol)
   Genes: 1218145.3.3254_23.peg

6. Argininosuccinate Lyase (ARGSL), EC 4.3.2.1
   N(omega)-(L-Arginino)succinate <=> L-arginine + Fumarate  (cytosol)
   Genes: 1218145.3.1145_25.peg or 1218145.3.4117_26.peg

7. Asparagine Synthase (Glutamine-Hydrolysing) (ASNS1), EC 6.3.5.4
   L-aspartate + ATP + L-glutamine + H2O => AMP + L-asparagine + L-glutamate + H+ + Diphosphate  (cytosol)
   Genes: 1218145.3.705_11.peg

8. L Aspartate ammonia ligase ADP forming (ASPNH4L)
   L-aspartate + ATP + Ammonium <=> ADP + L-asparagine + H+ + phosphate  (cytosol)
   Genes: B573_RS34505 or WP_000943932.1 or WP_000442833.1

9. L-Asparagine Amidohydrolase / Cyanoamino Acid Metabolism / Nitrogen Metabolism Ec:3.5.1.1 Ec:3.5.1.38 (r0127)
   L-asparagine + H2O => L-aspartate + Ammonium  (cytosol)
   Genes: 1218145.3.1214_16.peg or 1218145.3.3057_15.peg or 1218145.3.3570_15.peg

10. asparagine synthetase (ASNS2), EC 6.3.1.1
   L-aspartate + ATP + Ammonium => AMP + L-asparagine + H+ + Diphosphate  (cytosol)
   Genes: 1218145.3.3878.peg

11. L-aspartase (ASPT), EC 4.3.1.1
   L-aspartate => Fumarate + Ammonium  (cytosol)
   Genes: B573_RS50070 or WP_000069440.1

12. Aspartate Transaminase (ASPTA), EC 2.6.1.1
   2-Oxoglutarate + L-aspartate <=> L-glutamate + Oxaloacetate  (cytosol)
   Genes: 1218145.3.902.peg